One subsystem of KBase model GCF_000214155.1, a genome-scale metabolic model of Mycobacterium sinensis: 3 reactions and 2 genes.
The model file names no subsystems; reactions are grouped by the subsystem or pathway that their identifiers have in BiGG, VMH, KEGG or MetaCyc, so a group may be only a fragment of its pathway.

- H2O + Inositol 1-phosphate => Phosphate + L-Inositol in the cytosol. 1D-myo-Inositol 1-phosphate phosphohydrolase (EC 3.1.3.25), encoded by JDM601_RS01145. KEGG R01185.
- Inositol 1-phosphate <=> D-glucose-6-phosphate in the cytosol. myo-Inositol-1-phosphate synthase, encoded by JDM601_RS21530.
- H2O + Inositol 4-phosphate => Phosphate + L-Inositol in the cytosol. 1D-myo-Inositol 4-phosphate phosphohydrolase (EC 3.1.3.25), encoded by JDM601_RS01145. KEGG R01186.

Subsystem: Inositol phosphate metabolism